AGORA2 Escherichia coli 99 1775: Drug metabolism (part 2 of 2)
Organism: Escherichia coli 99 1775
184 reactions and 5 genes.

- M2 Glucuronide + H2O → D-glucuronate + Gemfibrozil M2 (Benzyl Alcohol Metabolite) + H+ in the cytosol. M2 Glucuronide beta-glucuronidase, encoded by 1005438.3.1965_56.peg or 1005438.3.1966_56.peg.
- M1 Glucuronide + H2O → D-glucuronate + Gemfibrozil M1 (4-Ring Hydroxylated Metabolite) + H+ in the cytosol. M1 Glucuronide beta-glucuronidase, encoded by 1005438.3.1965_56.peg or 1005438.3.1966_56.peg.
- glucuronide-thiomethyl-acetaminophen conjugate + H2O → D-glucuronate + thiomethyl-conjugate-acetaminophen in the cytosol. glucuronide-thiomethyl-acetaminophen conjugate beta-glucuronidase, encoded by 1005438.3.1965_56.peg or 1005438.3.1966_56.peg.
- ATP [cytosol] + H2O [cytosol] + potassium [periplasm] → ADP [cytosol] + H+ [periplasm] + potassium [cytosol] + phosphate [cytosol]. H+/K+ Gastric/Non-Gastric P-ATPase And ABC ATPase, periplasmatic (EC 3.6.3.10, 3.6.3.12), no gene assigned.
- H2O + Hesperetin 3,7-Diglucuronide → D-glucuronate + Hesperetin 7-O-Glucuronide (Aglycone Of Hesperidin) in the cytosol. Hesperetin 3 7-Diglucuronide beta-glucuronidase, encoded by 1005438.3.1965_56.peg or 1005438.3.1966_56.peg.
- H2O + Hesperetin 7-O-Glucuronide (Aglycone Of Hesperidin) → D-glucuronate + Hesperetin in the cytosol. Hesperetin 7-O-Glucuronide (Aglycone Of Hesperidin) beta-glucuronidase, encoded by 1005438.3.1965_56.peg or 1005438.3.1966_56.peg.
- H2O + Hesperetin 3,7-Diglucuronide → D-glucuronate + Hesperetin 3-O-Glucuronide (Aglycone Of Hesperidin) in the cytosol. Hesperetin 3 7-Diglucuronide beta-glucuronidase, encoded by 1005438.3.1965_56.peg or 1005438.3.1966_56.peg.
- H2O + Hesperetin 3-O-Glucuronide (Aglycone Of Hesperidin) → D-glucuronate + Hesperetin in the cytosol. Hesperetin 3-O-Glucuronide (Aglycone Of Hesperidin) beta-glucuronidase, encoded by 1005438.3.1965_56.peg or 1005438.3.1966_56.peg.
- H2O + Hesperetin 3-O-Glucuronide 7-Sulfate → D-glucuronate + H+ + Hesperetin 7-O-Sulfate in the cytosol. Hesperetin 3-O-Glucuronide 7-Sulfate beta-glucuronidase, encoded by 1005438.3.1965_56.peg or 1005438.3.1966_56.peg.
- H2O + Hesperetin 7-O-Glucuronide 3-Sulfate → D-glucuronate + H+ + Hesperetin 3-O-Sulfate in the cytosol. Hesperetin 7-O-Glucuronide 3-Sulfate beta-glucuronidase, encoded by 1005438.3.1965_56.peg or 1005438.3.1966_56.peg.
- H2O + ibuprofen acyl glucuronide → D-glucuronate + H+ + ibuprofen-S in the cytosol. ibuprofen acyl glucuronide beta-glucuronidase, encoded by 1005438.3.1965_56.peg or 1005438.3.1966_56.peg.
- H2O + Indomethacin Glucuronide → D-glucuronate + H+ + Indomethacin in the cytosol. Indomethacin Glucuronide beta-glucuronidase, encoded by 1005438.3.1965_56.peg or 1005438.3.1966_56.peg.
- H2O + Indanyl Glucuronide M1 → D-glucuronate + H+ + Indinavir in the cytosol. Indanyl Glucuronide M1 beta-glucuronidase, encoded by 1005438.3.1965_56.peg or 1005438.3.1966_56.peg.
- Acetyl-CoA + Isoniazid ⇌ N-Acetylisoniazid + CoA in the cytosol. 5-aminosalicylic acid acetylation, encoded by 1005438.3.1818_48.peg or 1005438.3.1819_48.peg.
- H2O + Isosorbide 5-Mononitrate 2-Beta-D-Glucuronide → D-glucuronate + Isosorbide 5-Mononitrate in the cytosol. Isosorbide 5-Mononitrate 2-Beta-D-Glucuronide beta-glucuronidase, encoded by 1005438.3.1965_56.peg or 1005438.3.1966_56.peg.
- H2O + Ketoprofen Glucuronide → D-glucuronate + H+ + Ketoprofen (2-(3-Benzoylphenyl)Propionic Acid) in the cytosol. Ketoprofen Glucuronide beta-glucuronidase, encoded by 1005438.3.1965_56.peg or 1005438.3.1966_56.peg.
- H2O + Losartan-N1-glucuronide → D-glucuronate + H+ + Losartan in the cytosol. Losartan-N1-glucuronide beta-glucuronidase, encoded by 1005438.3.1965_56.peg or 1005438.3.1966_56.peg.
- H2O + Losartan-M4 (glucuronide derivative) → D-glucuronate + H+ + Losartan-E3174/ losartan-M6 in the cytosol. Losartan-M4 (glucuronide derivative) beta-glucuronidase, encoded by 1005438.3.1965_56.peg or 1005438.3.1966_56.peg.
- H2O + Losartan-N2-glucuronide / Losartan-M7 → D-glucuronate + H+ + Losartan in the cytosol. Losartan-N2-glucuronide / Losartan-M7 beta-glucuronidase, encoded by 1005438.3.1965_56.peg or 1005438.3.1966_56.peg.
- H2O + Midazolam-Glucuronide → D-glucuronate + H+ + Midazolam in the cytosol. Midazolam-glucuronide beta-glucuronidase, encoded by 1005438.3.1965_56.peg or 1005438.3.1966_56.peg.
- H2O + Midazolam Glucuronide → D-glucuronate + Midazolam in the cytosol. Midazolam Glucuronide beta-glucuronidase, encoded by 1005438.3.1965_56.peg or 1005438.3.1966_56.peg.
- H2O + Misonidazole Glucuronide → D-glucuronate + Misonidazole in the cytosol. Misonidazole Glucuronide beta-glucuronidase, encoded by 1005438.3.1965_56.peg or 1005438.3.1966_56.peg.
- H2O + Morphine 3-Glucuronide → D-glucuronate + H+ + Morphine in the cytosol. Morphine 3-Glucuronide beta-glucuronidase, encoded by 1005438.3.1965_56.peg or 1005438.3.1966_56.peg.
- H2O + Morphine 6-Glucuronide → D-glucuronate + H+ + Morphine in the cytosol. Morphine 6-Glucuronide beta-glucuronidase, encoded by 1005438.3.1965_56.peg or 1005438.3.1966_56.peg.
- H2O + Metronidazole Beta-D-Glucuronide → D-glucuronate + Metronidazole in the cytosol. Metronidazole Beta-D-Glucuronide beta-glucuronidase, encoded by 1005438.3.1965_56.peg or 1005438.3.1966_56.peg.
- H2O + Nisoldipine (M5) Glucuronide → D-glucuronate + H+ + Nisoldipine (M5) in the cytosol. Nisoldipine (M5) Glucuronide beta-glucuronidase, encoded by 1005438.3.1965_56.peg or 1005438.3.1966_56.peg.
- H2O + H+ + Norverapamil Glucuronide → D-glucuronate + Norverapamil in the cytosol. Norverapamil Glucuronide beta-glucuronidase, encoded by 1005438.3.1965_56.peg or 1005438.3.1966_56.peg.
- Norverapamil [cytosol] → Norverapamil [periplasm]. beta-glucuronidase reaction product export Norverapamil, periplasmatic, no gene assigned.
- 3 H+ [periplasm] + 3 NADPH [cytosol] + Nitrazepam, Benzalin, Neozepam [periplasm] ⇌ 7-Amino Nitrozepam [periplasm] + 2 H2O [periplasm] + 3 NADP+ [cytosol]. Nitrazepam Microbiota nitroreduction, periplasmatic, no gene assigned.
- N-Hydroxylated Phenacetin Glucuronide + H2O → N-Hydroxylated Phenacetin + D-glucuronate in the cytosol. N-Hydroxylated Phenacetin Glucuronide beta-glucuronidase, encoded by 1005438.3.1965_56.peg or 1005438.3.1966_56.peg.
- H2O + O-Desmethylepigalantamine Glucuronide → D-glucuronate + O-Desmethylepigalantamine in the cytosol. O-Desmethylepigalantamine Glucuronide beta-glucuronidase, encoded by 1005438.3.1965_56.peg or 1005438.3.1966_56.peg.
- H2O + O-Desmethylgalantamine Glucuronide → D-glucuronate + O-Desmethylgalantamine in the cytosol. O-Desmethylgalantamine Glucuronide beta-glucuronidase, encoded by 1005438.3.1965_56.peg or 1005438.3.1966_56.peg.
- H2O + Etravarine Monohydroxylated Glucuronide (M7) → D-glucuronate + H+ + Etravarine Monohydroxylated (M1, M2, M3) in the cytosol. Etravarine Monohydroxylated Glucuronide (M7) beta-glucuronidase, encoded by 1005438.3.1965_56.peg or 1005438.3.1966_56.peg.
- H2O + Phenobarbital O-Glucuronide → D-glucuronate + P-Hydroxyphenobarbital in the cytosol. Phenobarbital O-Glucuronide beta-glucuronidase, encoded by 1005438.3.1965_56.peg or 1005438.3.1966_56.peg.
- H2O + 3-(3-Hydroxyphenyl)Propionate Glucuronide → D-glucuronate + p-hydroxyphenylpropionic acid in the cytosol. 3-(3-Hydroxyphenyl)Propionate Glucuronide beta-glucuronidase, encoded by 1005438.3.1965_56.peg or 1005438.3.1966_56.peg.
- H2O + Phenacetin Glucuronide → N-Hydroxylated Phenacetin + D-glucuronate in the cytosol. Phenacetin Glucuronide beta-glucuronidase, encoded by 1005438.3.1965_56.peg or 1005438.3.1966_56.peg.
- H2O + Probenecid Acyl Beta-D-Glucuronide → D-glucuronate + H+ + Probenecid in the cytosol. Probenecid Acyl Beta-D-Glucuronide beta-glucuronidase, encoded by 1005438.3.1965_56.peg or 1005438.3.1966_56.peg.
- H2O + Prontosil Glucuronide → D-glucuronate + Prontosil in the cytosol. Prontosil Glucuronide beta-glucuronidase, encoded by 1005438.3.1965_56.peg or 1005438.3.1966_56.peg.
- H2O + Propranolol Glucuronide → D-glucuronate + Propranolol in the cytosol. Propranolol Glucuronide beta-glucuronidase, encoded by 1005438.3.1965_56.peg or 1005438.3.1966_56.peg.
- H2O + Paroxetine Mii Glucuronide → D-glucuronate + H+ + Paroxetine Mii in the cytosol. Paroxetine Mii Glucuronide beta-glucuronidase, encoded by 1005438.3.1965_56.peg or 1005438.3.1966_56.peg.
- H2O + Paroxetine Mi Glucuronide → D-glucuronate + H+ + Paroxetine Mi in the cytosol. Paroxetine Mi Glucuronide beta-glucuronidase, encoded by 1005438.3.1965_56.peg or 1005438.3.1966_56.peg.
- 2 H2O + pitavastatin-glucuronide → 2 D-glucuronate + 2 H+ + pitavastatin in the cytosol. pitavastatin-glucuronide beta-glucuronidase, encoded by 1005438.3.1965_56.peg or 1005438.3.1966_56.peg.
- H2O + pravastatin glucuronide → D-glucuronate + pravastatin in the cytosol. pravastatin glucuronide beta-glucuronidase, encoded by 1005438.3.1965_56.peg or 1005438.3.1966_56.peg.
- H2O + Lactam N-Glucuronide Of R406 → D-glucuronate + H+ + R406 in the cytosol. Lactam N-Glucuronide Of R406 beta-glucuronidase, encoded by 1005438.3.1965_56.peg or 1005438.3.1966_56.peg.
- H2O + Glucuronide R529 → D-glucuronate + H+ + R529 in the cytosol. Glucuronide R529 beta-glucuronidase, encoded by 1005438.3.1965_56.peg or 1005438.3.1966_56.peg.
- H2O + regorafenib-N-ß-glucuronide → D-glucuronate + H+ + Regorafenib in the cytosol. Regorafenib-glucuronide beta-glucuronidase, encoded by 1005438.3.1965_56.peg or 1005438.3.1966_56.peg.
- H2O + Repaglinide Acyl-Beta-D-Glucuronide → D-glucuronate + H+ + Repaglinide in the cytosol. Repaglinide Acyl-Beta-D-Glucuronide beta-glucuronidase, encoded by 1005438.3.1965_56.peg or 1005438.3.1966_56.peg.
- H2O + SKF 104557 Carbamyl Glucuronide → CO2 + D-glucuronate + H+ + SKF 104557 (N-Despropyl Ropinirole) in the cytosol. SKF 104557 Carbamyl Glucuronide beta-glucuronidase, encoded by 1005438.3.1965_56.peg or 1005438.3.1966_56.peg.
- H2O + SKF 96990 Glucuronide → D-glucuronate + SKF 96990 in the cytosol. SKF 96990 Glucuronide beta-glucuronidase, encoded by 1005438.3.1965_56.peg or 1005438.3.1966_56.peg.
- H2O + SKF 89124 Glucuronide → D-glucuronate + Hydroxy Ropinirole in the cytosol. SKF 89124 Glucuronide beta-glucuronidase, encoded by 1005438.3.1965_56.peg or 1005438.3.1966_56.peg.
- 2 H2O + rosuvastatin-glucuronide → 2 D-glucuronate + 2 H+ + rosuvastatin in the cytosol. rosuvastatin-glucuronide beta-glucuronidase, encoded by 1005438.3.1965_56.peg or 1005438.3.1966_56.peg.
- R-6-Hydroxywarfarin Glucuronate + H2O → R-6-Hydroxywarfarin + D-glucuronate + 2 H+ in the cytosol. R-6-Hydroxywarfarin Glucuronate beta-glucuronidase, encoded by 1005438.3.1965_56.peg or 1005438.3.1966_56.peg.
- R-7-Hydroxy Warfarin Glucuronate + H2O → R-7-Hydroxywarfarin + D-glucuronate + 2 H+ in the cytosol. R-7-Hydroxy Warfarin Glucuronate beta-glucuronidase, encoded by 1005438.3.1965_56.peg or 1005438.3.1966_56.peg.
- R-8-Hydroxywarfarin Glucuronate + H2O → R-8-Hydroxywarfarin + D-glucuronate + 2 H+ in the cytosol. R-8-Hydroxywarfarin Glucuronate beta-glucuronidase, encoded by 1005438.3.1965_56.peg or 1005438.3.1966_56.peg.
- H2O + SCH 488128 → Ezetimibe + D-glucuronate in the cytosol. SCH 488128 beta-glucuronidase, encoded by 1005438.3.1965_56.peg or 1005438.3.1966_56.peg.
- H2O + SCH 57871 Glucuronide → D-glucuronate + SCH 57871 in the cytosol. SCH 57871 Glucuronide beta-glucuronidase, encoded by 1005438.3.1965_56.peg or 1005438.3.1966_56.peg.
- 2-Demethylmenaquinol 8 [cytosol] + selenate [periplasm] → 2-Demethylmenaquinone 8 [cytosol] + H2O [periplasm] + selenite [periplasm]. Selenate reductase (2-demethylmenaquinone), periplasmatic, no gene assigned.
- Menaquinol 8 [cytosol] + selenate [periplasm] → H2O [periplasm] + Menaquinone 8 [cytosol] + selenite [periplasm]. Selenate reductase (Menaquinol), periplasmatic, no gene assigned.
- H2O + Nw 1689 Acyl Glucuronide → D-glucuronate + H+ + Nw 1689 (N-Dealkylated Safinamide) in the cytosol. Nw 1689 Acyl Glucuronide beta-glucuronidase, encoded by 1005438.3.1965_56.peg or 1005438.3.1966_56.peg.
- H2O + Sulfathiazole Glucuronide → D-glucuronate + Sulfathiazole in the cytosol. Sulfathiazole Glucuronide beta-glucuronidase, encoded by 1005438.3.1965_56.peg or 1005438.3.1966_56.peg.
- H2O + simvastatin-acyl-glucuronide → D-glucuronate + H+ + simvastatin dihydroxy acid form in the cytosol. simvastatin-acyl-glucuronide beta-glucuronidase, encoded by 1005438.3.1965_56.peg or 1005438.3.1966_56.peg.
- H2O + 2-Sulfamoylacetylphenol Glucuronide → D-glucuronate + H+ + 2-Sulfamoylacetylphenol in the cytosol. 2-Sulfamoylacetylphenol Glucuronide beta-glucuronidase, encoded by 1005438.3.1965_56.peg or 1005438.3.1966_56.peg.
- H2O + SN38 glucuronide → D-glucuronate + H+ + SN-38 in the cytosol. SN38 glucuronide beta-glucuronidase, encoded by 1005438.3.1965_56.peg or 1005438.3.1966_56.peg.
- H2O + Sulfinpyrazone Glucuronide → D-glucuronate + Sulfinpyrazone in the cytosol. Sulfinpyrazone Glucuronide beta-glucuronidase, encoded by 1005438.3.1965_56.peg or 1005438.3.1966_56.peg.
- H2O + Sulfinpyrazone Sulfone Glucuronide → D-glucuronate + Sulfinpyrazone Sulfone in the cytosol. Sulfinpyrazone Sulfone Glucuronide beta-glucuronidase, encoded by 1005438.3.1965_56.peg or 1005438.3.1966_56.peg.
- H2O + Sitagliptin M3 (Ether Glucuronide Conjugate Of A Hydroxylated Derivative) → D-glucuronate + Sitagliptin in the cytosol. Sitagliptin M3 (Ether Glucuronide Conjugate Of A Hydroxylated Derivative) beta-glucuronidase, encoded by 1005438.3.1965_56.peg or 1005438.3.1966_56.peg.
- H2O + H+ + Sitagliptin M4 (N-Carbomyl Glucuronide Conjugate) → CO2 + D-glucuronate + Sitagliptin in the cytosol. Sitagliptin M4 (N-Carbomyl Glucuronide Conjugate) beta-glucuronidase, encoded by 1005438.3.1965_56.peg or 1005438.3.1966_56.peg.
- S-4-Hydroxywarfarin Glucuronate + H2O → S-4-Hydroxywarfarin + D-glucuronate + 2 H+ in the cytosol. S-4-Hydroxywarfarin Glucuronate beta-glucuronidase, encoded by 1005438.3.1965_56.peg or 1005438.3.1966_56.peg.
- S-6-Hydroxywarfarin Glucuronate + H2O → S-6-Hydroxywarfarin + D-glucuronate + 2 H+ in the cytosol. S-6-Hydroxywarfarin Glucuronate beta-glucuronidase, encoded by 1005438.3.1965_56.peg or 1005438.3.1966_56.peg.
- H2O + N-(2-Methyl-3-Chlorophenyl)-Anthranilic Acid → D-glucuronate + H+ + Tolfenamic Acid in the cytosol. N-(2-Methyl-3-Chlorophenyl)-Anthranilic Acid beta-glucuronidase, encoded by 1005438.3.1965_56.peg or 1005438.3.1966_56.peg.
- H2O + Troglitazone Glucuronide → D-glucuronate + Troglitazone in the cytosol. Troglitazone Glucuronide beta-glucuronidase, encoded by 1005438.3.1965_56.peg or 1005438.3.1966_56.peg.
- 2 H+ [periplasm] + NADH [cytosol] + NADP+ [cytosol] → 2 H+ [cytosol] + NAD+ [cytosol] + NADPH [cytosol]. NAD(P) transhydrogenase, periplasmatic (EC 1.6.1.1), no gene assigned.
- H2O + N-(2-Hydroxymethyl-3-Chlorophenyl)-Anthranilic Acid → D-glucuronate + H+ + Tolfenamic Acid 2 in the cytosol. N-(2-Hydroxymethyl-3-Chlorophenyl)-Anthranilic Acid beta-glucuronidase, encoded by 1005438.3.1965_56.peg or 1005438.3.1966_56.peg.
- H2O + N-(2-Hydroxymethyl-3-Chloro-4-Hydroxyphenyl)-Anthranilic Acid → D-glucuronate + H+ + Tolfenamic Acid 2A in the cytosol. N-(2-Hydroxymethyl-3-Chloro-4-Hydroxyphenyl)-Anthranilic Acid beta-glucuronidase, encoded by 1005438.3.1965_56.peg or 1005438.3.1966_56.peg.
- H2O + N-(2-Formyl-3-Chlorophenyl) Anthranilic Acid → D-glucuronate + H+ + Tolfenamic Acid 3 in the cytosol. N-(2-Formyl-3-Chlorophenyl) Anthranilic Acid beta-glucuronidase, encoded by 1005438.3.1965_56.peg or 1005438.3.1966_56.peg.
- H2O + Tolfenamic Acid M4A → D-glucuronate + H+ + Tolfenamic Acid 1A in the cytosol. Tolfenamic Acid M4A beta-glucuronidase, encoded by 1005438.3.1965_56.peg or 1005438.3.1966_56.peg.
- H2O + N-(2-Methyl-3- Chloro-4-Hydroxyphenyl)-Anthranilic Acid → D-glucuronate + H+ + Tolfenamic Acid 1A in the cytosol. N-(2-Methyl-3- Chloro-4-Hydroxyphenyl)-Anthranilic Acid beta-glucuronidase, encoded by 1005438.3.1965_56.peg or 1005438.3.1966_56.peg.
- H2O + Tolfenamic Acid M5A → D-glucuronate + Tolfenamic Acid 1B in the cytosol. Tolfenamic Acid M5A beta-glucuronidase, encoded by 1005438.3.1965_56.peg or 1005438.3.1966_56.peg.
- H2O + Tolfenamic Acid M5B → D-glucuronate + N-(2-Methyl-3-Chloro-5-Hydroxyphenyl)-Anthranilic Acid in the cytosol. Tolfenamic Acid M5B beta-glucuronidase, encoded by 1005438.3.1965_56.peg or 1005438.3.1966_56.peg.
- H2O + N-(2-Methyl-3-Chloro-5-Hydroxyphenyl)-Anthranilic Acid → D-glucuronate + H+ + Tolfenamic Acid 1B in the cytosol. N-(2-Methyl-3-Chloro-5-Hydroxyphenyl)-Anthranilic Acid beta-glucuronidase, encoded by 1005438.3.1965_56.peg or 1005438.3.1966_56.peg.
- H2O + N-(2-Carboxy-3-Chlorophenyl)-Anthranilic Acid → D-glucuronate + H+ + Tolfenamic Acid 4 in the cytosol. N-(2-Carboxy-3-Chlorophenyl)-Anthranilic Acid beta-glucuronidase, encoded by 1005438.3.1965_56.peg or 1005438.3.1966_56.peg.
- H2O + N-(2-Methyl-3-Chloro-4-Metoxyphenyl)-Anthranilic Acid → D-glucuronate + H+ + Tolfenamic Acid 1X in the cytosol. N-(2-Methyl-3-Chloro-4-Metoxyphenyl)-Anthranilic Acid beta-glucuronidase, encoded by 1005438.3.1965_56.peg or 1005438.3.1966_56.peg.
- H2O + Telmisartan Glucuronide → D-glucuronate + H+ + Telmisartan in the cytosol. Telmisartan Glucuronide beta-glucuronidase, encoded by 1005438.3.1965_56.peg or 1005438.3.1966_56.peg.
- H2O + Tolcapone N-Acetyl Amino Glucuronide → D-glucuronate + Tolcapone N-Acetyl Amino Metabolite in the cytosol. Tolcapone N-Acetyl Amino Glucuronide beta-glucuronidase, encoded by 1005438.3.1965_56.peg or 1005438.3.1966_56.peg.
- H2O + Tolcapone Amine Glucuronide → D-glucuronate + Tolcapone Amine Derivative in the cytosol. Tolcapone Amine Glucuronide beta-glucuronidase, encoded by 1005438.3.1965_56.peg or 1005438.3.1966_56.peg.
- H2O + Tolcapone 3-Beta-D-Glucuronide → D-glucuronate + Tolcapone in the cytosol. Tolcapone 3-Beta-D-Glucuronide beta-glucuronidase, encoded by 1005438.3.1965_56.peg or 1005438.3.1966_56.peg.
- H2O + Tempol 1-O-Glucuronide And 4-O-Glucoside → D-glucuronate + H+ + Tempol 4-O-Glucoside in the cytosol. Tempol 1-O-Glucuronide And 4-O-Glucoside beta-glucuronidase, encoded by 1005438.3.1965_56.peg or 1005438.3.1966_56.peg.
- H2O + Tempol 4-O-Glucuronide → D-glucuronate + H+ + Tempol Hydroxylamine in the cytosol. Tempol 4-O-Glucuronide beta-glucuronidase, encoded by 1005438.3.1965_56.peg or 1005438.3.1966_56.peg.
- H2O + thiomethyl-sulphoxide-acetaminophen-glucuronide → D-glucuronate + thiomethyl-sulphoxide-conjugate-acetaminophen in the cytosol. thiomethyl-sulphoxide-acetaminophen-glucuronide beta-glucuronidase, encoded by 1005438.3.1965_56.peg or 1005438.3.1966_56.peg.
- 2 S-Adenosyl-L-homocysteine + Eltrombopag M3 (Glucuronide Conjugate) + 4 H+ + 2 NADH → 2 S-Adenosyl-L-methionine + D-glucuronate + 2 NAD+ + Sb-611855 (Intermediate Of M3) in the cytosol. Eltrombopag M3 (Glucuronide Conjugate) beta-glucuronidase, encoded by 1005438.3.1965_56.peg or 1005438.3.1966_56.peg.
- S-Adenosyl-L-methionine + glucuronide-conjugate of 3-methoxy-acetaminophen + H2O → 3-methoxy-acetaminophen + S-Adenosyl-L-homocysteine + D-glucuronate + H+ in the cytosol. glucuronide-conjugate of 3-methoxy-acetaminophen beta-glucuronidase, encoded by 1005438.3.1965_56.peg or 1005438.3.1966_56.peg.